Pathway: Taurine and hypotaurine metabolism - Brucella abortus bv. 1 9-941
KEGG pathway bmb00430
Organism: Brucella abortus bv. 1 9-941 (Prokaryotes > Bacteria > Alphaproteobacteria > Brucella)
The steps and any description are KEGG's general ones. This genome's genes are matched to them by orthology.
Class: Metabolism > Metabolism of other amino acids

[Reactions]
* Acetyl phosphate <=> Acetate. ATP + Acetate <=> ADP + Acetyl phosphate (R00315, EC 2.7.2.1). Catalysed by acetate kinase: BruAb2_0815.
* L-Glutamate => 2-Oxoglutarate. L-Glutamate + NAD+ + H2O <=> 2-Oxoglutarate + Ammonia + NADH + H+ (R00243, EC 1.4.1.2). Catalysed by glutamate dehydrogenase: BruAb1_1798.
